Organism: Homo sapiens
Category: Metabolite Pathway / Metabolic

Description:
A triglyceride (TG, triacylglycerol, TAG, or triacylglyceride) is an ester derived from glycerol and three fatty acids. Triglycerides are the main constituents of body fat in humans and other animals, as well as vegetable fat. They are also present in the blood to enable the bidirectional transference of adipose fat and blood glucose from the liver, and are a major component of human skin oils. (Wikipedia) De novo biosynthesis of triglycerides is also known as the phosphatidic acid pathway, and it is mainly associated with the liver and adipose tissue. All membrane-localized enzymes are coloured dark green in the image. First, dihydroxyacetone phosphate (or glycerone phosphate) from glycolysis is used by the cytosolic enzyme glycerol-3-phosphate dehydrogenase [NAD(+)] to synthesize sn-glycerol 3-phosphate. Second, the mitochondrial outer membrane enzyme glycerol-3-phosphate acyltransferase esterifies an acyl-group to the sn-1 position of sn-glycerol 3-phosphate to form 1-acyl-sn-glycerol 3-phosphate (lysophosphatidic acid or LPA). The next three steps are localized to the endoplasmic reticulum membrane. The enzyme 1-acyl-sn-glycerol-3-phosphate acyltransferase converts LPA into phosphatidic acid (1,2-diacyl-sn-glycerol 3-phosphate) by esterifying an acyl-group to the sn-2 position of the glycerol backbone. Next, magnesium-dependent phosphatidate phosphatase catalyzes the conversion of phosphatidic acid into diacylglycerol. Last, the enzyme diacylglycerol O-acyltransferase synthesizes triacylglycerol from diacylglycerol and a fatty acyl-CoA.

Proteins:
Glycerol-3-phosphate acyltransferase 1, mitochondrial (GPAM, Q9HCL2); Glycerol-3-phosphate dehydrogenase [NAD(+)], cytoplasmic (GPD1, P21695); 1-acyl-sn-glycerol-3-phosphate acyltransferase alpha (AGPAT1, Q99943); Diacylglycerol O-acyltransferase 1 (DGAT1, O75907); Phosphatidate phosphatase LPIN1 (LPIN1, Q14693)

Metabolites:
Coenzyme A; DG(14:0/20:3(5Z,8Z,11Z)/0:0); Dihydroxyacetone phosphate; Eicosatetraenoyl-CoA; Glycerol 3-phosphate; Hydrogen Ion; LPA(14:0/0:0); Meadoyl-CoA; NAD; NADH; PA(14:0/20:3(5Z,8Z,11Z)); Phosphate; TG(14:0/20:3(5Z,8Z,11Z)/20:4(8Z,11Z,14Z,17Z)); Tetradecanoyl-CoA; Water

Reactions and transport:
1. NADH + Dihydroxyacetone phosphate + Hydrogen Ion => NAD + Glycerol 3-phosphate; enzyme: Glycerol-3-phosphate dehydrogenase [NAD(+)], cytoplasmic (GPD1)
2. Tetradecanoyl-CoA + Glycerol 3-phosphate => Coenzyme A + LPA(14:0/0:0); enzyme: Glycerol-3-phosphate acyltransferase 1, mitochondrial (GPAM)
3. LPA(14:0/0:0) + Meadoyl-CoA => Coenzyme A + PA(14:0/20:3(5Z,8Z,11Z)); enzyme: 1-acyl-sn-glycerol-3-phosphate acyltransferase alpha (AGPAT1)
4. Water + PA(14:0/20:3(5Z,8Z,11Z)) => DG(14:0/20:3(5Z,8Z,11Z)/0:0) + Phosphate; enzyme: Phosphatidate phosphatase LPIN1 (LPIN1)
5. DG(14:0/20:3(5Z,8Z,11Z)/0:0) + Eicosatetraenoyl-CoA => Coenzyme A + TG(14:0/20:3(5Z,8Z,11Z)/20:4(8Z,11Z,14Z,17Z)); enzyme: Diacylglycerol O-acyltransferase 1 (DGAT1)

Linked pathways:
Glycolysis via Dihydroxyacetone phosphate

References:
PMID 18238778, PMID 21873652, PMID 16214399, PMID 8944226, PMID 24549054, PMID 7772607, PMID 14702039, PMID 17974005

Pathway: De Novo Triacylglycerol Biosynthesis TG(14:0/20:3(5Z,8Z,11Z)/20:4(8Z,11Z,14Z,17Z)) (SMP0016541, PW017416)